One subsystem of Path2Models BMID000000142723, a genome-scale metabolic model of Candidatus Carsonella ruddii HT isolate Thao2000: 2 reactions and 1 gene.
The model assigns no subsystems; reactions are grouped by the KEGG pathway of their KEGG reaction, so a group may be only a fragment of its pathway. Arrows are two-way because the pipeline did not curate directions.

1. 5,10-Methylenetetrahydrofolate:glycine hydroxymethyltransferase, EC 2.1.2.1
   (6R)-5,10-methylenetetrahydrofolate + H2O + glycine <=> L-serine + (6S)-5,6,7,8-tetrahydrofolate  (intracellular)
   Genes: A355_031
   KEGG R00945

2. L-Serine:glyoxylate aminotransferase, EC 2.6.1.45
   L-serine + glyoxylate <=> glycine + 3-hydroxypyruvate  (intracellular)
   Genes: A355_031
   KEGG R00588

Subsystem: Glyoxylate and dicarboxylate metabolism